blankName (saracardoso/Metabolic_Models): Transport reactions (part 1 of 21)
Organism: Homo sapiens
4034 reactions and 586 genes.

1. MAR07294
   glucosyl-(alpha-D-mannosyl)6-beta-D-mannosyl-diacetylchitobiosyl-L-asparagine (protein) [endoplasmic reticulum] -> glucosyl-(alpha-D-mannosyl)6-beta-D-mannosyl-diacetylchitobiosyl-L-asparagine (protein) [Golgi apparatus]

2. MAR07295
   (alpha-D-Glucosyl)3-(alpha-D-mannosyl)8-beta-D-mannosyl-diacetylchitobiosyl-L-asparagine (protein) [endoplasmic reticulum] -> (alpha-D-Glucosyl)3-(alpha-D-mannosyl)8-beta-D-mannosyl-diacetylchitobiosyl-L-asparagine (protein) [Golgi apparatus] Closed in the default model.

3. MAR07296
   (alpha-D-Glucosyl)2-(alpha-D-mannosyl)8-beta-D-mannosyl-diacetylchitobiosyl-L-asparagine (protein) [endoplasmic reticulum] -> (alpha-D-Glucosyl)2-(alpha-D-mannosyl)8-beta-D-mannosyl-diacetylchitobiosyl-L-asparagine (protein) [Golgi apparatus] Closed in the default model.

4. MAR07297
   (alpha-D-Glucosyl)-(alpha-D-mannosyl)8-beta-D-mannosyl-diacetylchitobiosyl-L-asparagine (protein) [endoplasmic reticulum] -> (alpha-D-Glucosyl)-(alpha-D-mannosyl)8-beta-D-mannosyl-diacetylchitobiosyl-L-asparagine (protein) [Golgi apparatus] Closed in the default model.

5. MAR07298
   glucosyl-(alpha-D-mannosyl)7-beta-D-mannosyl-diacetylchitobiosyl-L-asparagine, isoform B (protein) [endoplasmic reticulum] -> glucosyl-(alpha-D-mannosyl)7-beta-D-mannosyl-diacetylchitobiosyl-L-asparagine, isoform B (protein) [Golgi apparatus]

6. MAR07299
   glucosyl-(alpha-D-mannosyl)7-beta-D-mannosyl-diacetylchitobiosyl-L-asparagine, isoform C (protein) [endoplasmic reticulum] -> glucosyl-(alpha-D-mannosyl)7-beta-D-mannosyl-diacetylchitobiosyl-L-asparagine, isoform C (protein) [Golgi apparatus] Closed in the default model.

7. MAR07300
   (alpha-D-mannosyl)7-beta-D-mannosyl-diacetylchitobiosyl-L-asparagine, isoform B (protein) [endoplasmic reticulum] -> (alpha-D-mannosyl)7-beta-D-mannosyl-diacetylchitobiosyl-L-asparagine, isoform B (protein) [Golgi apparatus]

8. MAR02514
   (4Z,7Z,10Z,13Z,16Z,19Z)-docosahexaenoyl-CoA [cytosol] <-> (4Z,7Z,10Z,13Z,16Z,19Z)-docosahexaenoyl-CoA [peroxisome]

9. MAR02412
   (4Z,7Z,10Z,13Z,16Z)-docosapentaenoyl-CoA [cytosol] <-> (4Z,7Z,10Z,13Z,16Z)-docosapentaenoyl-CoA [peroxisome]

10. MAR03106
   acetyl-CoA [cytosol] <-> acetyl-CoA [peroxisome]

11. MAR03481
   phytanoyl-CoA [cytosol] <-> phytanoyl-CoA [peroxisome]
   Genes: SCP2

12. MAR03517
   4(R),8-dimethyl-nonanoyl-CoA [cytosol] <-> 4(R),8-dimethyl-nonanoyl-CoA [peroxisome]

13. MAR01619, EC 6.2.1.7
   3alpha,7alpha,12alpha-trihydroxy-5beta-cholestanate [cytosol] <-> 3alpha,7alpha,12alpha-trihydroxy-5beta-cholestanate [endoplasmic reticulum]
   Genes: SLC27A5 or SLC27A2
   Evidence: PMID 12543708

14. MAR01620, EC 6.2.1.7
   3alpha,7alpha,12alpha-trihydroxy-5beta-cholestanate [cytosol] <-> 3alpha,7alpha,12alpha-trihydroxy-5beta-cholestanate [mitochondria]
   Genes: SLC27A5 or SLC27A2
   Evidence: PMID 12543708

15. Lipid, Flip-Flop Intracellular Transport (MAR01779), EC 2.3.1.21
   3alpha,7alpha,12alpha-trihydroxy-5beta-cholestanate [mitochondria] -> 3alpha,7alpha,12alpha-trihydroxy-5beta-cholestanate [peroxisome]
   Evidence: PMID 12840657 Closed in the default model.

16. MAR01622
   3alpha,7alpha,12alpha-trihydroxy-5beta-cholestanate [cytosol] + ATP [cytosol] + H2O [cytosol] -> 3alpha,7alpha,12alpha-trihydroxy-5beta-cholestanate [peroxisome] + ADP [cytosol] + H+ [cytosol] + Pi [cytosol]
   Genes: ABCD3
   Evidence: PMID 17173541

17. MAR01623
   3alpha,7alpha,12alpha-trihydroxy-5beta-cholestanate [cytosol] -> 3alpha,7alpha,12alpha-trihydroxy-5beta-cholestanate [peroxisome] Closed in the default model.

18. MAR01629, EC 1.14.13.95
   25(R)THCA-CoA [cytosol] <-> 25(R)THCA-CoA [peroxisome]
   Genes: CYP8B1
   Evidence: PMID 12543708

19. MAR01630, EC 1.14.13.95
   25(R)THCA-CoA [cytosol] <-> 25(R)THCA-CoA [mitochondria]
   Genes: CYP8B1
   Evidence: PMID 12543708

20. MAR01631, EC 1.14.13.95
   25(R)THCA-CoA [cytosol] <-> 25(R)THCA-CoA [endoplasmic reticulum]
   Genes: CYP8B1
   Evidence: PMID 12543708

21. Postulated Transport Reaction (MAR02285)
   25(R)THCA-CoA [endoplasmic reticulum] + ATP [endoplasmic reticulum] + H2O [endoplasmic reticulum] -> 25(R)THCA-CoA [peroxisome] + ADP [endoplasmic reticulum] + H+ [endoplasmic reticulum] + Pi [endoplasmic reticulum]
   Evidence: PMID 12543708, 17034878 Closed in the default model.

22. MAR01665, EC 6.2.1.7
   cholate [peroxisome] -> cholate [cytosol]
   Genes: SLC27A5 or SLC27A2
   Evidence: PMID 12543708

23. MAR01850
   cholate [cytosol] -> cholate [endoplasmic reticulum]
   Evidence: PMID 15975683 Closed in the default model.

24. MAR08658
   ATP [cytosol] + cholate [cytosol] + H2O [cytosol] -> ADP [cytosol] + cholate [extracellular] + H+ [cytosol] + Pi [cytosol]
   Genes: ABCB11 or ABCC3

25. MAR08659
   cholate [extracellular] + HCO3- [cytosol] -> cholate [cytosol] + HCO3- [extracellular]
   Genes: SLCO1A2 or SLCO1B3 or SLCO1B1 Closed in the default model.

26. MAR01903
   HCO3- [cytosol] + serotonin [extracellular] + S-glutathionyl-ethacrynic acid [cytosol] <-> HCO3- [extracellular] + serotonin [cytosol] + S-glutathionyl-ethacrynic acid [extracellular]
   Genes: SLC7A9 or SLCO1A2 or SLCO1B3
   Evidence: PMID 14579113

27. MAR06061
   GSH [cytosol] + HCO3- [cytosol] + taurolithocholate [extracellular] <-> GSH [extracellular] + HCO3- [extracellular] + taurolithocholate [cytosol]
   Genes: SLCO1A2 and SLCO1B3
   Evidence: PMID 11076394, 11076396, 14579113

28. MAR06095
   bilirubin [extracellular] + GSH [cytosol] + HCO3- [cytosol] <-> bilirubin [cytosol] + GSH [extracellular] + HCO3- [extracellular]
   Genes: SLCO1A2 and SLCO1B3
   Evidence: PMID 11076394, 11076396, 14579113

29. MAR04765
   bilirubin [cytosol] -> bilirubin [endoplasmic reticulum]
   Evidence: PMID 12883891, 12856180, 11023036, 1554704, 18021224, 4553030, 793184, 8725559, 8781017, 12739169 Closed in the default model.

30. MAR05004
   bilirubin [cytosol] + Na+ [cytosol] <-> bilirubin [endoplasmic reticulum] + Na+ [endoplasmic reticulum]
   Genes: CP
   Evidence: PMID 11023036, 1554704, 18021224, 4553030, 8725559

31. MAR06097
   GSH [cytosol] + HCO3- [cytosol] + thyroxine [extracellular] <-> GSH [extracellular] + HCO3- [extracellular] + thyroxine [cytosol]
   Genes: SLCO1A2 and SLCO1B3
   Evidence: PMID 11076394, 11076396, 14579113

32. MAR06100
   GSH [cytosol] + HCO3- [cytosol] + reverse triiodthyronine [extracellular] <-> GSH [extracellular] + HCO3- [extracellular] + reverse triiodthyronine [cytosol]
   Genes: SLCO1A2 and SLCO1B3
   Evidence: PMID 11076394, 11076396, 14579113

33. MAR06220
   20-hydroxy-arachidonate [cytosol] + GSH [extracellular] + HCO3- [extracellular] -> 20-hydroxy-arachidonate [extracellular] + GSH [cytosol] + HCO3- [cytosol]
   Genes: SLCO2A1
   Evidence: PMID 11076394, 11076396, 14579113 Closed in the default model.

34. MAR08771
   ATP [cytosol] + GSH [cytosol] + H2O [cytosol] -> ADP [cytosol] + GSH [mitochondria] + H+ [cytosol] + Pi [cytosol] Closed in the default model.

35. MAR06391
   AKG [cytosol] + GSH [mitochondria] <-> AKG [mitochondria] + GSH [cytosol]
   Genes: SLC25A11
   Evidence: PMID 15845418

36. MAR08022
   AKG [cytosol] + L-2-aminoadipate [mitochondria] <-> AKG [mitochondria] + L-2-aminoadipate [cytosol]
   Genes: SLC25A21

37. MAR04237
   2-oxoadipate [cytosol] + AKG [mitochondria] -> 2-oxoadipate [mitochondria] + AKG [cytosol]
   Genes: SLC25A21
   Evidence: PMID 14598172 Closed in the default model.

38. MAR06014
   AKG [cytosol] + pyruvate [extracellular] -> AKG [extracellular] + pyruvate [cytosol]
   Genes: SLC16A8 or SLC16A6 or SLC16A7 or SLC16A3 or SLC16A1 or SLC16A4 or SLC16A5
   Evidence: PMID 12739169 Closed in the default model.

39. MAR04933
   AKG [extracellular] + Na+ [extracellular] -> AKG [cytosol] + Na+ [cytosol]
   Genes: SLC25A19
   Evidence: PMID 11287335, 11327718

40. MAR06022
   acetate [extracellular] + AKG [cytosol] -> acetate [cytosol] + AKG [extracellular]
   Genes: SLC16A8 or SLC16A6 or SLC16A7 or SLC16A3 or SLC16A1 or SLC16A4 or SLC16A5
   Evidence: PMID 12739169 Closed in the default model.

41. MAR06001
   acetate [cytosol] + acetoacetate [extracellular] -> acetate [extracellular] + acetoacetate [cytosol]
   Genes: SLC16A8 or SLC16A6 or SLC16A7 or SLC16A3 or SLC16A1 or SLC16A4 or SLC16A5
   Evidence: PMID 12739169 Closed in the default model.

42. MAR04934
   acetate [extracellular] + Na+ [extracellular] -> acetate [cytosol] + Na+ [cytosol]
   Evidence: PMID 12107270, 12739169, 12829793, 17245649, 18375207, 8476015, 8557697, 9786900 Closed in the default model.

43. MAR06015
   acetate [cytosol] + pyruvate [extracellular] <-> acetate [extracellular] + pyruvate [cytosol]
   Genes: SLC16A8 or SLC16A6 or SLC16A7 or SLC16A3 or SLC16A1 or SLC16A4 or SLC16A5
   Evidence: PMID 12739169

44. MAR04935
   acetate [extracellular] + H+ [extracellular] -> acetate [cytosol] + H+ [cytosol]
   Genes: SLC16A8 or SLC16A6 or SLC16A7 or SLC16A3 or SLC16A1 or SLC16A4 or SLC16A5
   Evidence: PMID 12107270, 12739169, 12829793, 17173541, 17245649, 18305372, 18375207, 8476015, 8557697, 9651205, 9786900 Closed in the default model.

45. MAR06031
   acetate [cytosol] + formate [extracellular] -> acetate [extracellular] + formate [cytosol]
   Genes: SLC16A8 or SLC16A6 or SLC16A7 or SLC16A3 or SLC16A1 or SLC16A4 or SLC16A5
   Evidence: PMID 12739169 Closed in the default model.

46. MAR06008
   2-hydroxybutyrate [cytosol] + acetate [extracellular] -> 2-hydroxybutyrate [extracellular] + acetate [cytosol]
   Genes: SLC16A8 or SLC16A6 or SLC16A7 or SLC16A3 or SLC16A1 or SLC16A4 or SLC16A5
   Evidence: PMID 12739169 Closed in the default model.

47. MAR06013
   2-hydroxybutyrate [cytosol] + retinoate [extracellular] <-> 2-hydroxybutyrate [extracellular] + retinoate [cytosol]
   Genes: SLC16A8 or SLC16A6 or SLC16A7 or SLC16A3 or SLC16A1 or SLC16A4 or SLC16A5
   Evidence: PMID 12739169

48. MAR06054
   (R)-3-hydroxybutanoate [cytosol] + 2-hydroxybutyrate [extracellular] -> (R)-3-hydroxybutanoate [extracellular] + 2-hydroxybutyrate [cytosol]
   Genes: SLC16A8 or SLC16A6 or SLC16A7 or SLC16A3 or SLC16A1 or SLC16A4 or SLC16A5
   Evidence: PMID 12739169 Closed in the default model.

49. MAR05018
   (R)-3-hydroxybutanoate [extracellular] + H+ [extracellular] -> (R)-3-hydroxybutanoate [cytosol] + H+ [cytosol]
   Genes: SLC16A8 or SLC16A6 or SLC16A7 or SLC16A3 or SLC16A1 or SLC16A4 or SLC16A5
   Evidence: PMID 12739169, 18305372 Closed in the default model.

50. MAR06021
   (R)-3-hydroxybutanoate [cytosol] + pyruvate [extracellular] -> (R)-3-hydroxybutanoate [extracellular] + pyruvate [cytosol]
   Genes: SLC16A8 or SLC16A6 or SLC16A7 or SLC16A3 or SLC16A1 or SLC16A4 or SLC16A5
   Evidence: PMID 12739169 Closed in the default model.

51. MAR06050
   (R)-3-hydroxybutanoate [cytosol] + L-lactate [extracellular] <-> (R)-3-hydroxybutanoate [extracellular] + L-lactate [cytosol]
   Genes: SLC16A8 or SLC16A6 or SLC16A7 or SLC16A3 or SLC16A1 or SLC16A4 or SLC16A5
   Evidence: PMID 12739169

52. MAR06004
   acetoacetate [extracellular] + L-lactate [cytosol] <-> acetoacetate [cytosol] + L-lactate [extracellular]
   Genes: SLC16A8 or SLC16A6 or SLC16A7 or SLC16A3 or SLC16A1 or SLC16A4 or SLC16A5
   Evidence: PMID 12739169

53. MAR06000
   acetoacetate [cytosol] + pyruvate [extracellular] -> acetoacetate [extracellular] + pyruvate [cytosol]
   Genes: SLC16A8 or SLC16A6 or SLC16A7 or SLC16A3 or SLC16A1 or SLC16A4 or SLC16A5
   Evidence: PMID 12739169 Closed in the default model.

54. MAR04976
   acetoacetate [extracellular] + H+ [extracellular] -> acetoacetate [cytosol] + H+ [cytosol]
   Genes: SLC16A8 or SLC16A6 or SLC16A7 or SLC16A3 or SLC16A1 or SLC16A4 or SLC16A5
   Evidence: PMID 12107270, 12739169, 12829793, 17173541, 17245649, 18305372, 18375207, 8476015, 8557697, 9786900 Closed in the default model.

55. MAR06002
   acetoacetate [cytosol] + formate [extracellular] -> acetoacetate [extracellular] + formate [cytosol]
   Genes: SLC16A8 or SLC16A6 or SLC16A7 or SLC16A3 or SLC16A1 or SLC16A4 or SLC16A5
   Evidence: PMID 12739169 Closed in the default model.

56. MAR06006
   2-hydroxybutyrate [cytosol] + acetoacetate [extracellular] -> 2-hydroxybutyrate [extracellular] + acetoacetate [cytosol]
   Genes: SLC16A8 or SLC16A6 or SLC16A7 or SLC16A3 or SLC16A1 or SLC16A4 or SLC16A5
   Evidence: PMID 12739169 Closed in the default model.

57. MAR08075
   2-hydroxybutyrate [extracellular] + H+ [extracellular] -> 2-hydroxybutyrate [cytosol] + H+ [cytosol]
   Genes: SLC16A7 or SLC16A3 or SLC16A1

58. MAR06007
   2-hydroxybutyrate [cytosol] + pyruvate [extracellular] -> 2-hydroxybutyrate [extracellular] + pyruvate [cytosol]
   Genes: SLC16A8 or SLC16A6 or SLC16A7 or SLC16A3 or SLC16A1 or SLC16A4 or SLC16A5
   Evidence: PMID 12739169 Closed in the default model.

59. MAR06016
   formate [cytosol] + pyruvate [extracellular] <-> formate [extracellular] + pyruvate [cytosol]
   Genes: SLC16A8 or SLC16A6 or SLC16A7 or SLC16A3 or SLC16A1 or SLC16A4 or SLC16A5
   Evidence: PMID 12739169

60. MAR06009
   2-hydroxybutyrate [cytosol] + formate [extracellular] -> 2-hydroxybutyrate [extracellular] + formate [cytosol]
   Genes: SLC16A8 or SLC16A6 or SLC16A7 or SLC16A3 or SLC16A1 or SLC16A4 or SLC16A5
   Evidence: PMID 12739169 Closed in the default model.

61. MAR06037
   formate [cytosol] + propanoate [extracellular] <-> formate [extracellular] + propanoate [cytosol]
   Genes: SLC16A8 or SLC16A6 or SLC16A7 or SLC16A3 or SLC16A1 or SLC16A4 or SLC16A5
   Evidence: PMID 12739169

62. MAR06023
   AKG [cytosol] + formate [extracellular] -> AKG [extracellular] + formate [cytosol]
   Genes: SLC16A8 or SLC16A6 or SLC16A7 or SLC16A3 or SLC16A1 or SLC16A4 or SLC16A5
   Evidence: PMID 12739169 Closed in the default model.

63. MAR05992
   AKG [extracellular] + 3 Na+ [extracellular] -> AKG [cytosol] + 3 Na+ [cytosol]
   Genes: SLC13A3
   Evidence: PMID 12739168, 12915942 Closed in the default model.

64. MAR06024
   AKG [cytosol] + propanoate [extracellular] -> AKG [extracellular] + propanoate [cytosol]
   Genes: SLC16A8 or SLC16A6 or SLC16A7 or SLC16A3 or SLC16A1 or SLC16A4 or SLC16A5
   Evidence: PMID 12739169 Closed in the default model.

65. MAR06029
   (R)-3-hydroxybutanoate [cytosol] + AKG [extracellular] -> (R)-3-hydroxybutanoate [extracellular] + AKG [cytosol]
   Genes: SLC16A8 or SLC16A6 or SLC16A7 or SLC16A3 or SLC16A1 or SLC16A4 or SLC16A5
   Evidence: PMID 12739169 Closed in the default model.

66. MAR06025
   acetoacetate [extracellular] + AKG [cytosol] -> acetoacetate [cytosol] + AKG [extracellular]
   Genes: SLC16A8 or SLC16A6 or SLC16A7 or SLC16A3 or SLC16A1 or SLC16A4 or SLC16A5
   Evidence: PMID 12739169 Closed in the default model.

67. MAR06003
   acetoacetate [cytosol] + propanoate [extracellular] -> acetoacetate [extracellular] + propanoate [cytosol]
   Genes: SLC16A8 or SLC16A6 or SLC16A7 or SLC16A3 or SLC16A1 or SLC16A4 or SLC16A5
   Evidence: PMID 12739169 Closed in the default model.

68. MAR06047
   (R)-3-hydroxybutanoate [cytosol] + acetoacetate [extracellular] -> (R)-3-hydroxybutanoate [extracellular] + acetoacetate [cytosol]
   Genes: SLC16A8 or SLC16A6 or SLC16A7 or SLC16A3 or SLC16A1 or SLC16A4 or SLC16A5
   Evidence: PMID 12739169 Closed in the default model.

69. MAR06005
   acetoacetate [cytosol] + retinoate [extracellular] -> acetoacetate [extracellular] + retinoate [cytosol]
   Genes: SLC16A8 or SLC16A6 or SLC16A7 or SLC16A3 or SLC16A1 or SLC16A4 or SLC16A5
   Evidence: PMID 12739169 Closed in the default model.

70. MAR06040
   formate [cytosol] + retinoate [extracellular] <-> formate [extracellular] + retinoate [cytosol]
   Genes: SLC16A8 or SLC16A6 or SLC16A7 or SLC16A3 or SLC16A1 or SLC16A4 or SLC16A5
   Evidence: PMID 12739169

71. MAR06038
   formate [extracellular] + L-lactate [cytosol] -> formate [cytosol] + L-lactate [extracellular]
   Genes: SLC16A8 or SLC16A6 or SLC16A7 or SLC16A3 or SLC16A1 or SLC16A4 or SLC16A5
   Evidence: PMID 12739169 Closed in the default model.

72. MAR06529
   chloride [extracellular] + 2 formate [cytosol] -> chloride [cytosol] + 2 formate [extracellular]
   Genes: SLC26A4

73. MAR05990
   chloride [cytosol] + K+ [cytosol] -> chloride [extracellular] + K+ [extracellular]
   Genes: SLC12A7 or SLC12A4 or SLC12A5 or SLC12A6
   Evidence: PMID 12739168, 8663127

74. MAR04956
   2 chloride [extracellular] + K+ [extracellular] + Na+ [extracellular] -> 2 chloride [cytosol] + K+ [cytosol] + Na+ [cytosol]
   Genes: SLC12A2 or SLC12A1
   Evidence: PMID 12739168, 8640224

75. Bicarbonate Transport (HCl/ (Hcl/NaHCO3 Exchange) (MAR01525)
   chloride [cytosol] + H+ [cytosol] + HCO3- [extracellular] + Na+ [extracellular] -> chloride [extracellular] + H+ [extracellular] + HCO3- [cytosol] + Na+ [cytosol]
   Genes: SLC4A8 or SLC4A10
   Evidence: PMID 14722772 Closed in the default model.

76. MAR05454
   chloride [extracellular] + 2 Na+ [extracellular] + taurine [extracellular] -> chloride [cytosol] + 2 Na+ [cytosol] + taurine [cytosol]
   Genes: SLC6A6
   Evidence: PMID 12719981

77. Betaine Transport by Bgt (MAR09873)
   betaine [extracellular] + chloride [extracellular] + Na+ [extracellular] <-> betaine [cytosol] + chloride [cytosol] + Na+ [cytosol]
   Genes: SLC6A12

78. MAR08890
   betaine [cytosol] <-> betaine [mitochondria]

79. GABA Transport by Bgt (MAR09886)
   4-aminobutyrate [extracellular] + chloride [extracellular] + Na+ [extracellular] <-> 4-aminobutyrate [cytosol] + chloride [cytosol] + Na+ [cytosol]
   Genes: SLC6A12

80. MAR07738
   3 4-aminobutyrate [cytosol] + ATP [cytosol] + H2O [cytosol] -> 3 4-aminobutyrate [extracellular] + ADP [cytosol] + H+ [cytosol] + Pi [cytosol]
   Genes: SLC32A1 Closed in the default model.

81. MAR04691
   4-aminobutyrate [extracellular] + 2 Na+ [extracellular] -> 4-aminobutyrate [cytosol] + 2 Na+ [cytosol]
   Genes: SLC6A13 or SLC6A12 or SLC6A11 or SLC6A1 Closed in the default model.

82. MAR04692
   4-aminobutyrate [cytosol] <-> 4-aminobutyrate [mitochondria]

83. GABA Secretion via Secretory Vesicle (ATP Driven) (MAR01314)
   4-aminobutyrate [cytosol] + ATP [cytosol] + H2O [cytosol] -> 4-aminobutyrate [extracellular] + ADP [cytosol] + H+ [cytosol] + Pi [cytosol]
   Genes: SLC32A1
   Evidence: PMID 12750892, 15383652 Closed in the default model.

84. MAR08354
   4-aminobutyrate [extracellular] + H+ [extracellular] -> 4-aminobutyrate [cytosol] + H+ [cytosol]
   Genes: SLC36A1

85. MAR09604
   4-aminobutyrate [extracellular] + 2 chloride [extracellular] + 3 Na+ [extracellular] -> 4-aminobutyrate [cytosol] + 2 chloride [cytosol] + 3 Na+ [cytosol]
   Genes: SLC6A12 Closed in the default model.

86. Transport of L-Cysteate, Taurine Transport System (MAR10379)
   chloride [extracellular] + 2 Na+ [extracellular] + L-cysteate [extracellular] <-> chloride [cytosol] + L-cysteate [cytosol] + 2 Na+ [cytosol]
   Evidence: PMID 4716833

87. 2-Methylbutyrylglycine Transport, Extracellular (MAR11450)
   chloride [cytosol] + 3 Na+ [cytosol] + 2-methylbutyrylglycine [cytosol] -> chloride [extracellular] + 3 Na+ [extracellular] + 2-methylbutyrylglycine [extracellular]
   Genes: SLC6A5
   Evidence: PMID 16899062, 2345678, 15817498, 12719981 Closed in the default model.

88. MAR05455
   chloride [extracellular] + glycine [extracellular] + 2 Na+ [extracellular] -> chloride [cytosol] + glycine [cytosol] + 2 Na+ [cytosol]
   Genes: SLC6A9 or SLC6A14
   Evidence: PMID 12719981 Closed in the default model.

89. 3-Methyl-Crotonyl-Glycine Transport, Extracellular (MAR11453)
   chloride [cytosol] + 3 Na+ [cytosol] + 3-methylcrotonoylglycine [cytosol] -> chloride [extracellular] + 3 Na+ [extracellular] + 3-methylcrotonoylglycine [extracellular]
   Genes: SLC6A5
   Evidence: PMID 20649585, 12719981 Closed in the default model.

90. MAR05457
   chloride [extracellular] + glycine [extracellular] + 3 Na+ [extracellular] -> chloride [cytosol] + glycine [cytosol] + 3 Na+ [cytosol]
   Genes: SLC6A5 Closed in the default model.

91. Isovalerylglycine Transport, Extracellular (MAR11456)
   chloride [cytosol] + 3 Na+ [cytosol] + isovalerylglycine [cytosol] <-> chloride [extracellular] + 3 Na+ [extracellular] + isovalerylglycine [extracellular]
   Genes: SLC6A5
   Evidence: PMID 20649585, 12719981

92. MAR06058
   chloride [extracellular] -> chloride [cytosol]
   Genes: SLC26A7 or SLC26A9
   Evidence: PMID 12811560 Closed in the default model.

93. CLCFTRtm (MAR13077)
   chloride [cytosol] -> chloride [mitochondria] Closed in the default model.

94. Chloride Hydroxide Mitochondrial Transport (MAR13027)
   hydroxide [cytosol] + chloride [mitochondria] -> chloride [cytosol] + hydroxide [mitochondria] Closed in the default model.

95. MAR08745
   hydroxide [cytosol] + thiamin-P [mitochondria] <-> hydroxide [mitochondria] + thiamin-P [cytosol]

96. MAR08747
   2 hydroxide [mitochondria] + thiamin-PP [cytosol] -> 2 hydroxide [cytosol] + thiamin-PP [mitochondria]

97. MAR06533
   2 chloride [extracellular] + hydroxide [cytosol] -> 2 chloride [cytosol] + hydroxide [extracellular]
   Genes: SLC26A6

98. MAR07682
   5-formyl-THF [cytosol] + hydroxide [extracellular] <-> 5-formyl-THF [extracellular] + hydroxide [cytosol]
   Genes: SLC19A1
   Evidence: PMID 9602167

99. 5-Formyltetrahydrofolate Transport via Anion Exchange (MAR00050)
   5-formyl-THF [extracellular] + H2O [cytosol] <-> 5-formyl-THF [cytosol] + H2O [extracellular]
   Genes: SLC19A1
   Evidence: PMID 11375437, 14770311

100. MAR07683
   5-methyl-THF [cytosol] + hydroxide [extracellular] <-> 5-methyl-THF [extracellular] + hydroxide [cytosol]
   Genes: SLC19A1
   Evidence: PMID 9602167

101. 5-Methyltetrahydrofolate Transport via Anion Exchange (MAR00053)
   5-methyl-THF [extracellular] + H2O [cytosol] <-> 5-methyl-THF [cytosol] + H2O [extracellular]
   Genes: SLC19A1
   Evidence: PMID 11375437, 14770311

102. MAR03916
   5-methyl-THF [cytosol] -> 5-methyl-THF [extracellular]
   Genes: FOLR1 or FOLR3 Closed in the default model.

103. MAR07684
   folate [cytosol] + hydroxide [extracellular] <-> folate [extracellular] + hydroxide [cytosol]
   Genes: SLC19A1
   Evidence: PMID 9602167

104. MAR05007
   folate [extracellular] -> folate [cytosol]
   Genes: FOLR1 or FOLR3 or FOLR2
   Evidence: PMID 14739191, 14977409, 14998787, 16109384, 16171773, 16750224 Closed in the default model.

105. MAR05006
   folate [cytosol] -> folate [mitochondria]
   Evidence: PMID 14739191, 14977409, 14998787, 16109384, 16171773, 16750224

106. Folate Transport via Anion Antiport (MAR01047), EC 3.1.3.11
   folate [extracellular] + H2O [cytosol] <-> folate [cytosol] + H2O [extracellular]
   Genes: SLC19A1
   Evidence: PMID 11375437, 14770311

107. Folate Transport by ABCa11 (MAR09882)
   ATP [cytosol] + folate [cytosol] + H2O [cytosol] -> ADP [cytosol] + folate [extracellular] + H+ [cytosol] + Pi [cytosol]
   Genes: ABCB4 or ABCC2 or ABCC1 or ABCC5 or ABCG2 or ABCC11 or ABCC4 Closed in the default model.

108. Transport of Folate (MAR06893)
   folate [extracellular] + H+ [extracellular] -> folate [cytosol] + H+ [cytosol]
   Genes: SLC46A1
   Evidence: PMID 19762432 Closed in the default model.

109. Folate Transport by Oat1 (MAR09883)
   AKG [cytosol] + folate [extracellular] + Na+ [extracellular] -> AKG [extracellular] + folate [cytosol] + Na+ [cytosol]
   Genes: SLC22A6 Closed in the default model.

110. MAR06030
   2-hydroxybutyrate [cytosol] + AKG [extracellular] -> 2-hydroxybutyrate [extracellular] + AKG [cytosol]
   Genes: SLC16A8 or SLC16A6 or SLC16A7 or SLC16A3 or SLC16A1 or SLC16A4 or SLC16A5
   Evidence: PMID 12739169 Closed in the default model.

111. MAR06026
   AKG [cytosol] + L-lactate [extracellular] -> AKG [extracellular] + L-lactate [cytosol]
   Genes: SLC16A8 or SLC16A6 or SLC16A7 or SLC16A3 or SLC16A1 or SLC16A4 or SLC16A5
   Evidence: PMID 12739169 Closed in the default model.

112. Transport of 2-Oxoadipate by Alpha-Ketoglutarate Antiport (MAR09967), EC 3.1.1.4
   2-oxoadipate [cytosol] + AKG [extracellular] -> AKG [cytosol] + 2-oxoadipate [extracellular] Closed in the default model.

113. MAR06027
   AKG [cytosol] + butyrate [extracellular] -> AKG [extracellular] + butyrate [cytosol]
   Genes: SLC16A8 or SLC16A6 or SLC16A7 or SLC16A3 or SLC16A1 or SLC16A4 or SLC16A5
   Evidence: PMID 12739169 Closed in the default model.

114. Transport of Homovanillate by Oat3 (MAR11223)
   AKG [extracellular] + homovanillate [cytosol] <-> AKG [cytosol] + homovanillate [extracellular]
   Genes: SLC22A8
   Evidence: PMID 11967025, 12679720, 21865262

115. MAR06028
   AKG [cytosol] + retinoate [extracellular] -> AKG [extracellular] + retinoate [cytosol]
   Genes: SLC16A8 or SLC16A6 or SLC16A7 or SLC16A3 or SLC16A1 or SLC16A4 or SLC16A5
   Evidence: PMID 12739169 Closed in the default model.

116. Transport of 3-Hydroxy-Glutarate, Extracellular, Antiport (MAR11518)
   AKG [extracellular] + 3-Hydroxy-Glutarate [cytosol] -> AKG [cytosol] + 3-Hydroxy-Glutarate [extracellular]
   Genes: SLC22A8 Closed in the default model.

117. MAR09623
   AKG [cytosol] + dehydroepiandrosterone sulfate [extracellular] -> AKG [extracellular] + dehydroepiandrosterone sulfate [cytosol]
   Genes: SLC22A7 or SLC22A11 Closed in the default model.

118. Transport of 2-Hydroxy-Glutarate, Extracellular, Antiport (MAR11731)
   AKG [extracellular] + 2-Hydroxy-Glutarate [cytosol] -> AKG [cytosol] + 2-Hydroxy-Glutarate [extracellular]
   Genes: SLC22A8 Closed in the default model.

119. MAR09624
   AKG [cytosol] + estrone 3-sulfate [extracellular] -> AKG [extracellular] + estrone 3-sulfate [cytosol]
   Genes: SLC22A7 or SLC22A11 Closed in the default model.

120. Transport of Glutarate, Extracellular, Antiport (MAR11734)
   AKG [extracellular] + Glutarate [cytosol] -> AKG [cytosol] + Glutarate [extracellular]
   Genes: SLC22A8 Closed in the default model.

121. MAR04851
   AKG [cytosol] + succinate [mitochondria] <-> AKG [mitochondria] + succinate [cytosol]
   Genes: SLC25A10
   Evidence: PMID 14598172, 17173541, 18406340, 10585886, 4424886, 4441366, 5099217, 8329439

122. MAR04852
   AKG [cytosol] + malate [mitochondria] <-> AKG [mitochondria] + malate [cytosol]
   Genes: SLC25A11
   Evidence: PMID 14598172, 17173541, 18406340, 10585886, 4424886, 4441366, 5099217, 8329439

123. MAR06286
   AKG [mitochondria] + citrate [cytosol] + H+ [cytosol] -> AKG [cytosol] + citrate [mitochondria] + H+ [mitochondria]
   Genes: SLC25A1
   Evidence: PMID 14598172

124. MAR06330
   AKG [cytosol] + Pi [mitochondria] -> AKG [mitochondria] + Pi [cytosol]
   Genes: SLC25A10
   Evidence: PMID 14598172, 10585886, 4424886, 4441366, 5099217, 8329439

125. MAR06289
   AKG [mitochondria] + H+ [cytosol] + isocitrate [cytosol] -> AKG [cytosol] + H+ [mitochondria] + isocitrate [mitochondria]
   Genes: SLC25A1
   Evidence: PMID 14598172

126. MAR00713
   AKG [cytosol] + isocitrate [peroxisome] -> AKG [peroxisome] + isocitrate [cytosol]
   Genes: HIF1A
   Evidence: PMID 16919238, 14598172, 18406340, 8132483, 16919238, 17173541

127. MAR04972
   citrate [cytosol] + isocitrate [mitochondria] <-> citrate [mitochondria] + isocitrate [cytosol]
   Genes: SLC25A1
   Evidence: PMID 14598172

128. MAR04964
   citrate [mitochondria] + H+ [mitochondria] + malate [cytosol] -> citrate [cytosol] + H+ [cytosol] + malate [mitochondria]
   Genes: SLC25A1
   Evidence: PMID 14598172, 18406340, 8132483, 16919238, 17173541

129. MAR04971
   citrate [mitochondria] + PEP [cytosol] <-> citrate [cytosol] + PEP [mitochondria]
   Genes: SLC25A1
   Evidence: PMID 14598172

130. MAR06276
   cis-aconitate [cytosol] + citrate [mitochondria] <-> cis-aconitate [mitochondria] + citrate [cytosol]
   Genes: SLC25A1
   Evidence: PMID 14598172

131. MAR06277
   cis-aconitate [cytosol] + isocitrate [mitochondria] <-> cis-aconitate [mitochondria] + isocitrate [cytosol]
   Genes: SLC25A1
   Evidence: PMID 14598172

132. MAR06298
   cis-aconitate [mitochondria] + PEP [cytosol] <-> cis-aconitate [cytosol] + PEP [mitochondria]
   Genes: SLC25A1
   Evidence: PMID 14598172

133. MAR06293
   AKG [mitochondria] + cis-aconitate [cytosol] + H+ [cytosol] -> AKG [cytosol] + cis-aconitate [mitochondria] + H+ [mitochondria]
   Genes: SLC25A1
   Evidence: PMID 14598172

134. MAR07797
   AKG [cytosol] -> AKG [peroxisome] Closed in the default model.

135. Mitochondrial Carrier (Mc) Tcdb:2.A.29.7.2 (MAR02303)
   AKG [cytosol] + isocitrate [mitochondria] <-> AKG [mitochondria] + isocitrate [cytosol]
   Genes: SLC25A1
   Evidence: PMID 14598172, 16919238, 17173541, 18406340, 8132483

136. Mitochondrial Carrier (Mc) Tcdb:2.A.29.7.2 (MAR02405)
   AKG [cytosol] + citrate [mitochondria] <-> AKG [mitochondria] + citrate [cytosol]
   Genes: SLC25A1
   Evidence: PMID 14598172, 16919238, 17173541, 18406340, 8132483

137. Mitochondrial Carrier (Mc) Tcdb:2.A.29.7.2 (MAR02416)
   AKG [cytosol] + cis-aconitate [mitochondria] <-> AKG [mitochondria] + cis-aconitate [cytosol]
   Genes: SLC25A1
   Evidence: PMID 14598172, 16919238, 17173541, 18406340, 8132483

138. MAR06294
   cis-aconitate [cytosol] + H+ [cytosol] + succinate [mitochondria] -> cis-aconitate [mitochondria] + H+ [mitochondria] + succinate [cytosol]
   Genes: SLC25A1
   Evidence: PMID 14598172

139. Mitochondrial Carrier (Mc) Tcdb:2.A.29.7.2 (MAR02418)
   cis-aconitate [mitochondria] + succinate [cytosol] <-> cis-aconitate [cytosol] + succinate [mitochondria]
   Genes: SLC25A1
   Evidence: PMID 14598172, 16919238, 17173541, 18406340, 8132483

140. MAR06295
   cis-aconitate [cytosol] + H+ [cytosol] + malate [mitochondria] -> cis-aconitate [mitochondria] + H+ [mitochondria] + malate [cytosol]
   Genes: SLC25A1
   Evidence: PMID 14598172

141. Mitochondrial Carrier (Mc) Tcdb:2.A.29.7.2 (MAR02420)
   cis-aconitate [mitochondria] + malate [cytosol] <-> cis-aconitate [cytosol] + malate [mitochondria]
   Genes: SLC25A1
   Evidence: PMID 14598172, 16919238, 17173541, 18406340, 8132483

142. MAR06296
   cis-aconitate [cytosol] + H+ [cytosol] + oxalate [mitochondria] -> cis-aconitate [mitochondria] + H+ [mitochondria] + oxalate [cytosol]
   Genes: SLC25A1
   Evidence: PMID 14598172

143. Mitochondrial Carrier (Mc) Tcdb:2.A.29.7.2 (MAR02422)
   cis-aconitate [mitochondria] + oxalate [cytosol] <-> cis-aconitate [cytosol] + oxalate [mitochondria]
   Genes: SLC25A1
   Evidence: PMID 14598172, 16919238, 17173541, 18406340, 8132483

144. Transport of Cis-Aconitate, Extracellular (MAR09928)
   cis-aconitate [cytosol] + 3 Na+ [cytosol] -> 3 Na+ [extracellular] + cis-aconitate [extracellular] Closed in the default model.

145. MAR06288
   citrate [cytosol] + H+ [cytosol] + oxalate [mitochondria] -> citrate [mitochondria] + H+ [mitochondria] + oxalate [cytosol]
   Genes: SLC25A1
   Evidence: PMID 14598172

146. MAR04957
   citrate [mitochondria] -> citrate [cytosol] Closed in the default model.

147. MAR06287
   citrate [cytosol] + H+ [cytosol] + succinate [mitochondria] -> citrate [mitochondria] + H+ [mitochondria] + succinate [cytosol]
   Genes: SLC25A1
   Evidence: PMID 14598172

148. Citrate Transport, Mitochondrial (MAR00125), EC 4.2.1.56
   citrate [cytosol] + malate [mitochondria] <-> citrate [mitochondria] + malate [cytosol]
   Genes: SLC25A1
   Evidence: PMID 14598172

149. Mitochondrial Carrier (Mc) Tcdb:2.A.29.7.2 (MAR02220)
   citrate [cytosol] + succinate [mitochondria] <-> citrate [mitochondria] + succinate [cytosol]
   Genes: SLC25A1
   Evidence: PMID 14598172, 16919238, 17173541, 18406340, 8132483

150. Mitochondrial Carrier (Mc) Tcdb:2.A.29.7.2 (MAR02406)
   citrate [mitochondria] + oxalate [cytosol] <-> citrate [cytosol] + oxalate [mitochondria]
   Genes: SLC25A1
   Evidence: PMID 14598172, 16919238, 17173541, 18406340, 8132483

151. MAR06292
   H+ [cytosol] + isocitrate [cytosol] + oxalate [mitochondria] -> H+ [mitochondria] + isocitrate [mitochondria] + oxalate [cytosol]
   Genes: SLC25A1
   Evidence: PMID 14598172

152. MAR06297
   isocitrate [mitochondria] + PEP [cytosol] <-> isocitrate [cytosol] + PEP [mitochondria]
   Genes: SLC25A1
   Evidence: PMID 14598172

153. MAR06290
   H+ [cytosol] + isocitrate [cytosol] + succinate [mitochondria] -> H+ [mitochondria] + isocitrate [mitochondria] + succinate [cytosol]
   Genes: SLC25A1
   Evidence: PMID 14598172

154. Mitochondrial Carrier (Mc) Tcdb:2.A.29.7.2 (MAR02216)
   isocitrate [mitochondria] + malate [cytosol] <-> isocitrate [cytosol] + malate [mitochondria]
   Genes: SLC25A1
   Evidence: PMID 14598172, 16919238, 17173541, 18406340, 8132483

155. MAR06291
   H+ [cytosol] + isocitrate [cytosol] + malate [mitochondria] -> H+ [mitochondria] + isocitrate [mitochondria] + malate [cytosol]
   Genes: SLC25A1
   Evidence: PMID 14598172

156. Mitochondrial Carrier (Mc) Tcdb:2.A.29.7.2 (MAR02413)
   isocitrate [mitochondria] + succinate [cytosol] <-> isocitrate [cytosol] + succinate [mitochondria]
   Genes: SLC25A1
   Evidence: PMID 14598172, 16919238, 17173541, 18406340, 8132483

157. MAR06986
   isocitrate [cytosol] <-> isocitrate [peroxisome]

158. Mitochondrial Carrier (Mc) Tcdb:2.A.29.7.2 (MAR02414)
   isocitrate [mitochondria] + oxalate [cytosol] <-> isocitrate [cytosol] + oxalate [mitochondria]
   Genes: SLC25A1
   Evidence: PMID 14598172, 16919238, 17173541, 18406340, 8132483

159. Transport of Isocitrate (MAR09831)
   isocitrate [extracellular] <-> isocitrate [cytosol]

160. MAR04854
   fumarate [cytosol] + succinate [mitochondria] <-> fumarate [mitochondria] + succinate [cytosol]
   Genes: SLC25A10
   Evidence: PMID 14598172, 17173541, 18406340, 10585886, 4424886, 4441366, 5099217, 8329439

161. MAR04855
   fumarate [cytosol] + malate [mitochondria] <-> fumarate [mitochondria] + malate [cytosol]
   Genes: SLC25A11
   Evidence: PMID 14598172, 17173541, 18406340, 10585886, 4424886, 4441366, 5099217, 8329439

162. MAR06521
   fumarate [cytosol] + thiosulfate [mitochondria] <-> fumarate [mitochondria] + thiosulfate [cytosol]
   Genes: SLC25A10

163. MAR08741
   fumarate [cytosol] + sulfite [mitochondria] <-> fumarate [mitochondria] + sulfite [cytosol]
   Genes: SLC25A10

164. MAR08742
   fumarate [cytosol] + sulfate [mitochondria] <-> fumarate [mitochondria] + sulfate [cytosol]
   Genes: SLC25A10

165. MAR01913
   2 ATP [cytosol] + 2 H2O [cytosol] + sulfate [cytosol] -> 2 ADP [cytosol] + 2 H+ [cytosol] + 2 Pi [cytosol] + sulfate [extracellular]
   Evidence: PMID 15297262 Closed in the default model.

166. MAR01914
   HCO3- [cytosol] + sulfate [extracellular] -> HCO3- [extracellular] + sulfate [cytosol]
   Genes: SLC26A3 or SLC26A8 or SLC26A1 or SLC26A7 or SLC26A2 or SLC26A9 or SLC26A11
   Evidence: PMID 12759755 Closed in the default model.

167. MAR06076
   glycolithocholate [extracellular] + HCO3- [cytosol] + S-glutathionyl-ethacrynic acid [cytosol] <-> glycolithocholate [cytosol] + HCO3- [extracellular] + S-glutathionyl-ethacrynic acid [extracellular]
   Genes: SLCO1A2 and SLCO1B3
   Evidence: PMID 11076394, 11076396, 14579113

168. MAR06077
   glutathionyl-leukotriene C4 [cytosol] + HCO3- [cytosol] + ursodeoxycholate [extracellular] <-> glutathionyl-leukotriene C4 [extracellular] + HCO3- [extracellular] + ursodeoxycholate [cytosol]
   Genes: SLCO1A2 and SLCO1B3
   Evidence: PMID 11076394, 11076396, 14579113

169. MAR06142
   20-hydroxy-arachidonate [cytosol] + glutathionyl-leukotriene C4 [extracellular] + HCO3- [extracellular] -> 20-hydroxy-arachidonate [extracellular] + glutathionyl-leukotriene C4 [cytosol] + HCO3- [cytosol]
   Genes: SLCO1B1
   Evidence: PMID 14579113, 11076396 Closed in the default model.

170. MAR01898
   glutathionyl-leukotriene C4 [cytosol] + HCO3- [cytosol] + noradrenaline [extracellular] -> glutathionyl-leukotriene C4 [extracellular] + HCO3- [extracellular] + noradrenaline [cytosol]
   Genes: SLC7A9 or SLCO1A2 or SLCO1B3
   Evidence: PMID 14579113 Closed in the default model.

171. MAR06087
   HCO3- [cytosol] + S-glutathionyl-2-4-dinitrobenzene [cytosol] + sulfoglycolithocholate [extracellular] <-> HCO3- [extracellular] + S-glutathionyl-2-4-dinitrobenzene [extracellular] + sulfoglycolithocholate [cytosol]
   Genes: SLCO1A2 and SLCO1B3
   Evidence: PMID 11076394, 11076396, 14579113

172. MAR06140
   HCO3- [cytosol] + LTD4 [extracellular] + S-glutathionyl-2-4-dinitrobenzene [cytosol] <-> HCO3- [extracellular] + LTD4 [cytosol] + S-glutathionyl-2-4-dinitrobenzene [extracellular]
   Genes: SLCO1B1
   Evidence: PMID 14579113, 11076396

173. MAR06143
   20-hydroxy-arachidonate [cytosol] + HCO3- [extracellular] + S-glutathionyl-2-4-dinitrobenzene [extracellular] -> 20-hydroxy-arachidonate [extracellular] + HCO3- [cytosol] + S-glutathionyl-2-4-dinitrobenzene [cytosol]
   Genes: SLCO1B1
   Evidence: PMID 14579113, 11076396 Closed in the default model.

174. MAR01878
   HCO3- [cytosol] + taurocholate [extracellular] -> HCO3- [extracellular] + taurocholate [cytosol]
   Genes: SLCO1A2 or SLCO4A1 or SLCO1B3 or SLCO1B1 Closed in the default model.

175. MAR06144
   20-hydroxy-arachidonate [cytosol] + HCO3- [extracellular] + S-glutathionyl-ethacrynic acid [extracellular] -> 20-hydroxy-arachidonate [extracellular] + HCO3- [cytosol] + S-glutathionyl-ethacrynic acid [cytosol]
   Genes: SLCO1B1
   Evidence: PMID 14579113, 11076396 Closed in the default model.